KBase model GCF_000941055.1: Carotenoid biosynthesis
Organism: Siansivirga zeaxanthinifaciens CC-SAMT-1
3 reactions and 1 gene.
The model file names no subsystems; reactions are grouped by the subsystem or pathway that their identifiers have in BiGG, VMH, KEGG or MetaCyc, so a group may be only a fragment of its pathway.

1. Geranylgeranyl-diphosphate:geranylgeranyl-diphosphate geranylgeranyltransferase, EC 2.5.1.32, 2.5.1.99
   2 Geranylgeranyl diphosphate -> PPi + H+ + Prephytoene diphosphate  (cytosol)
   Genes: AW14_RS13770

2. prephytoene diphosphate:geranylgeranyl-diphosphate geranylgeranyltransferase, EC 2.5.1.32
   Prephytoene diphosphate -> PPi + H+ + 15-cis-Phytoene  (cytosol)
   Genes: AW14_RS13770

3. prephytoene diphosphate:geranylgeranyl-diphosphate geranylgeranyltransferase, EC 2.5.1.32
   Prephytoene diphosphate -> PPi + H+ + Phytoene  (cytosol)
   Genes: AW14_RS13770